all_models_refined (auz107/DS_Lab): Pyruvate metabolism
Organism: Aspergillus oryzae
47 reactions and 40 genes.

reaction | equation | compartment | EC | gene rule | PMID
r131: Methylglyoxal synthase | glycerone phosphate_C3H7O6P -> methylglyoxal_C3H4O2 + phosphate_H3O4P | several | - | ZY097848 | -
r132: NADP-dependent methylglyoxal reductase | methylglyoxal_C3H4O2 + NADPH_C21H30N7O17P3 <-> (R)-lactaldehyde_C3H6O2 + NADP(+)_C21H28N7O17P3 | several | - | AO090010000424 | -
r133: Lactaldehyde dehydrogenase | H2O_H2O + (R)-lactaldehyde_C3H6O2 + NAD(+)_C21H27N7O14P2 -> (R)-lactate_C3H6O3 + NADH_C21H29N7O14P2 | several | - | AO090026000741 | -
r164: D-lactate dehydrogenase | NADH_C21H29N7O14P2 + pyruvate_C3H4O3 <-> (R)-lactate_C3H6O3 + NAD(+)_C21H27N7O14P2 | several | - | AO090023000577 | -
r129: S-(hydroxymethyl)glutathione dehydrogenase | S-(hydroxymethyl)glutathione_C11H19N3O7S + NAD(+)_C21H27N7O14P2 -> S-formylglutathione_C11H17N3O7S + NADH_C21H29N7O14P2 | several | - | AO090701000373 | -
r150: Esterase | S-formylglutathione_C11H17N3O7S + H2O_H2O <-> formate_CH2O2 + glutathione_C10H17N3O6S | several | - | AO090005000277 | -
r151: NAD-dependent formate dehydrogenase | formate_CH2O2 + NAD(+)_C21H27N7O14P2 -> CO2_CO2 + NADH_C21H29N7O14P2 | several | - | AO090701000046 and AO090010000579 | -
r153: NAD-dependent alcohol dehydrogenase | methanol_CH4O + NAD(+)_C21H27N7O14P2 <-> formaldehyde_CH2O + NADH_C21H29N7O14P2 | several | - | AO090005000125 | -
r130: S-(hydroxymethyl)glutathione synthase | formaldehyde_CH2O + glutathione_C10H17N3O6S <-> S-(hydroxymethyl)glutathione_C11H19N3O7S | several | - | - | -
r154: NAD-dependent alcohol dehydrogenase | methanol_CH4O + NAD(+)_C21H27N7O14P2 <-> formaldehyde_CH2O + NADH_C21H29N7O14P2 | several | - | AO090012000375 | -
r155: NAD-dependent alcohol dehydrogenase | methanol_CH4O + NAD(+)_C21H27N7O14P2 <-> formaldehyde_CH2O + NADH_C21H29N7O14P2 | several | - | AO090009000634 | -
r156: NAD-dependent alcohol dehydrogenase | methanol_CH4O + NAD(+)_C21H27N7O14P2 <-> formaldehyde_CH2O + NADH_C21H29N7O14P2 | several | - | AO090038000108 | -
r157: NAD-dependent alcohol dehydrogenase | methanol_CH4O + NAD(+)_C21H27N7O14P2 <-> formaldehyde_CH2O + NADH_C21H29N7O14P2 | several | - | AO090003001407 | -
r136: Lactoylglutathione lyase | methylglyoxal_C3H4O2 + glutathione_C10H17N3O6S <-> (R)-S-lactoylglutathione_C13H21N3O8S | several | - | AO090003000140 | -
r137: Lactoylglutathione lyase | methylglyoxal_C3H4O2 + glutathione_C10H17N3O6S <-> (R)-S-lactoylglutathione_C13H21N3O8S | several | - | AO090026000258 | -
r138: Hydroxyacylglutathione hydrolase | H2O_H2O + (R)-S-lactoylglutathione_C13H21N3O8S -> (R)-lactate_C3H6O3 + glutathione_C10H17N3O6S | several | - | AO090120000408 | -
r134: Lactaldehyde dehydrogenase | H2O_H2O + (R)-lactaldehyde_C3H6O2 + NAD(+)_C21H27N7O14P2 -> (R)-lactate_C3H6O3 + NADH_C21H29N7O14P2 | several | - | AO090023000697 | -
r142: NAD-dependent aldehyde dehydrogenase | acetaldehyde_C2H4O + H2O_H2O + NAD(+)_C21H27N7O14P2 -> acetate_C2H4O2 + NADH_C21H29N7O14P2 | several | - | AO090023000467 | -
r139: Acetyl-coenzyme A synthetase | acetate_C2H4O2 + ATP_C10H16N5O13P3 + coenzyme A_C21H36N7O16P3S -> acetyl-CoA_C23H38N7O17P3S + AMP_C10H14N5O7P + diphosphate_H4O7P2 | several | - | AO090003001112 | -
r148: Acetyl-CoA hydrolase | acetyl-CoA_C23H38N7O17P3S + H2O_H2O -> acetate_C2H4O2 + coenzyme A_C21H36N7O16P3S | several | - | AO090005000588 | -
r144: NAD-dependent aldehyde dehydrogenase | acetaldehyde_C2H4O + H2O_H2O + NAD(+)_C21H27N7O14P2 -> acetate_C2H4O2 + NADH_C21H29N7O14P2 | several | - | AO090009000417 | -
r145: NAD-dependent aldehyde dehydrogenase | acetaldehyde_C2H4O + H2O_H2O + NAD(+)_C21H27N7O14P2 -> acetate_C2H4O2 + NADH_C21H29N7O14P2 | several | - | AO090001000162 | -
r146: NAD-dependent aldehyde dehydrogenase | acetaldehyde_C2H4O + H2O_H2O + NAD(+)_C21H27N7O14P2 -> acetate_C2H4O2 + NADH_C21H29N7O14P2 | several | - | ZY087055 | -
r162: NADP-dependent malic enzyme | (S)-malate_C4H6O5 + NAD(+)_C21H27N7O14P2 -> CO2_CO2 + NADH_C21H29N7O14P2 + pyruvate_C3H4O3 | several | - | AO090038000621 | -
r124: Pyruvate decarboxylase | pyruvate_C3H4O3 -> acetaldehyde_C2H4O + CO2_CO2 | several | - | AO090003000661 | -
r147: NADP-dependent aldehyde dehydrogenase | acetaldehyde_C2H4O + H2O_H2O + NADP(+)_C21H28N7O17P3 -> acetate_C2H4O2 + NADPH_C21H30N7O17P3 | several | - | AO090009000222 | -
r125: Pyruvate decarboxylase | pyruvate_C3H4O3 -> acetaldehyde_C2H4O + CO2_CO2 | several | - | AO090012000752 | -
r126: Pyruvate decarboxylase | pyruvate_C3H4O3 -> acetaldehyde_C2H4O + CO2_CO2 | several | - | AO090010000261 | -
r127: Pyruvate decarboxylase | pyruvate_C3H4O3 -> acetaldehyde_C2H4O + CO2_CO2 | several | - | AO090011000272 | -
r128: Pyruvate decarboxylase | pyruvate_C3H4O3 -> acetaldehyde_C2H4O + CO2_CO2 | several | - | AO090124000047 | -
r158: Pyruvate carboxylase | ATP_C10H16N5O13P3 + HCO3_CH2O3 + pyruvate_C3H4O3 -> ADP_C10H15N5O10P2 + oxaloacetate_C4H4O5 + phosphate_H3O4P | several | - | AO090023000801 | -
r165: L-lactate dehydrogenase | (S)-lactate_C3H6O3 + NAD(+)_C21H27N7O14P2 -> NADH_C21H29N7O14P2 + pyruvate_C3H4O3 | several | - | AO090023000871 | -
r161: NADP-dependent malic enzyme | (S)-malate_C4H6O5 + NADP(+)_C21H28N7O17P3 -> CO2_CO2 + NADPH_C21H30N7O17P3 + pyruvate_C3H4O3 | several | - | AO090038000621 | -
r135: Lactaldehyde dehydrogenase | H2O_H2O + (S)-lactaldehyde_C3H6O2 + NAD(+)_C21H27N7O14P2 -> (R)-lactate_C3H6O3 + NADH_C21H29N7O14P2 | several | - | AO090023000697 | -
r167: D-Lactate dehydrogenase (cytochrome) | 2 ferricytochrome c + (R)-lactate_C3H6O3 -> 2 ferrocytochrome c + pyruvate_C3H4O3 | several | - | AO090003001006 | -
r159: Pyruvate carboxylase | ATP_C10H16N5O13P3 + HCO3_CH2O3 + pyruvate_C3H4O3 -> ADP_C10H15N5O10P2 + oxaloacetate_C4H4O5 + phosphate_H3O4P | several | - | AO090701000666 | -
r163: Acetate kinase | acetyl phosphate_C2H5O5P + ADP_C10H15N5O10P2 <-> acetate_C2H4O2 + ATP_C10H16N5O13P3 | several | - | AO090003000624 | -
r141: Acetyl-coenzyme A synthetase | acetate_C2H4O2 + ATP_C10H16N5O13P3 + coenzyme A_C21H36N7O16P3S -> acetyl-CoA_C23H38N7O17P3S + AMP_C10H14N5O7P + diphosphate_H4O7P2 | several | - | AO090003001112 | -
r149: Acetyl-CoA hydrolase | acetyl-CoA_C23H38N7O17P3S + H2O_H2O -> acetate_C2H4O2 + coenzyme A_C21H36N7O16P3S | several | - | AO090005000588 | -
r168: D-Lactate dehydrogenase (cytochrome) | 2 ferricytochrome c + (R)-lactate_C3H6O3 -> 2 ferrocytochrome c + pyruvate_C3H4O3 | several | - | AO090010000369 | -
r169: D-Lactate dehydrogenase (cytochrome) | 2 ferricytochrome c + (R)-lactate_C3H6O3 -> 2 ferrocytochrome c + pyruvate_C3H4O3 | several | - | AO090038000632 | -
r170: D-Lactate dehydrogenase (cytochrome) | 2 ferricytochrome c + (R)-lactate_C3H6O3 -> 2 ferrocytochrome c + pyruvate_C3H4O3 | several | - | AO090020000315 | -
r140: Acetyl-coenzyme A synthetase | acetate_C2H4O2 + ATP_C10H16N5O13P3 + coenzyme A_C21H36N7O16P3S -> diphosphate_H4O7P2 + acetyl-CoA_C23H38N7O17P3S + AMP_C10H14N5O7P | several | - | AO090003001112 | -
r143: NAD-dependent aldehyde dehydrogenase | acetaldehyde_C2H4O + H2O_H2O + NAD(+)_C21H27N7O14P2 -> acetate_C2H4O2 + NADH_C21H29N7O14P2 | several | - | AO090009000417 | -
r152: NAD-dependent formate dehydrogenase | formate_CH2O2 + NAD(+)_C21H27N7O14P2 -> CO2_CO2 + NADH_C21H29N7O14P2 | several | - | AO090701000046 and AO090010000579 | -
r160: NADP-dependent malic enzyme | (S)-malate_C4H6O5 + NADP(+)_C21H28N7O17P3 -> CO2_CO2 + NADPH_C21H30N7O17P3 + pyruvate_C3H4O3 | several | - | AO090011000876 | -
r166: Lactic acid dehydrogenase | 2 ferricytochrome c + (S)-lactate_C3H6O3 -> 2 ferrocytochrome c + pyruvate_C3H4O3 | several | - | AO090102000252 | -

Genes: AO090003000661, AO090012000752, AO090010000261, AO090011000272, AO090124000047, AO090701000373, ZY097848, AO090010000424, AO090026000741, AO090023000697, AO090003000140, AO090026000258, AO090120000408, AO090003001112, AO090023000467, AO090009000417, AO090001000162, ZY087055, AO090009000222, AO090005000588, AO090005000277, AO090701000046, AO090010000579, AO090005000125, AO090012000375, AO090009000634, AO090038000108, AO090003001407, AO090023000801, AO090701000666, AO090011000876, AO090038000621, AO090003000624, AO090023000577, AO090023000871, AO090102000252, AO090003001006, AO090010000369, AO090038000632, AO090020000315